A KEGG organism pathway
Organism: Paludihabitans sp. MB14-C6 (Prokaryotes > Bacteria > Clostridia > Paludihabitans)
The steps and any description are KEGG's general ones. This genome's genes are matched to them by orthology.

## Reaction sequence 1 (genes listed for only part of it)
1. IMP => Xanthosine 5'-phosphate. IMP + NAD+ + H2O <=> Xanthosine 5'-phosphate + NADH + H+ (R01130, EC 1.1.1.205). Catalysed by IMP dehydrogenase: guaB (RBG61_07120).
2. Xanthosine 5'-phosphate => GMP. ATP + Xanthosine 5'-phosphate + Ammonia <=> AMP + Diphosphate + GMP (R01230, EC 6.3.5.2). Catalysed by GMP synthase (glutamine-hydrolysing): guaA (RBG61_07425). Alternatively: ATP + Xanthosine 5'-phosphate + L-Glutamine + H2O <=> AMP + Diphosphate + GMP + L-Glutamate (R01231, EC 6.3.5.2). Catalysed by GMP synthase (glutamine-hydrolysing): guaA.
3. GMP <=> GDP. ATP + GMP <=> ADP + GDP (R00332, EC 2.7.4.8). Catalysed by guanylate kinase: gmk (RBG61_10290).
4. GDP <=> GTP. Reaction R00330. No gene is listed for this step.

## Reaction sequence 2 (genes listed for only part of it)
1. IMP => N6-(1,2-Dicarboxyethyl)-AMP. GTP + IMP + L-Aspartate <=> GDP + Orthophosphate + N6-(1,2-Dicarboxyethyl)-AMP (R01135, EC 6.3.4.4). Catalysed by adenylosuccinate synthase: RBG61_04030.
2. N6-(1,2-Dicarboxyethyl)-AMP => AMP. N6-(1,2-Dicarboxyethyl)-AMP <=> Fumarate + AMP (R01083, EC 4.3.2.2). Catalysed by adenylosuccinate lyase: purB (RBG61_01040).
3. AMP <=> ADP. ATP + AMP <=> 2 ADP (R00127, EC 2.7.4.3). Catalysed by adenylate kinase: RBG61_05725.
4. ADP <=> ATP. Reaction R00331. No gene is listed for this step.

## Reaction sequence 3 (genes listed for only part of it)
1. UMP <=> UDP. ATP + UMP <=> ADP + UDP (R00158, EC 2.7.4.22). Catalysed by uridylate kinase: pyrH (RBG61_02965).
2. UDP <=> UTP. Reaction R00156. No gene is listed for this step.
3. UTP => CTP. ATP + UTP + Ammonia <=> ADP + Orthophosphate + CTP (R00571, EC 6.3.4.2). Catalysed by CTP synthase: RBG61_04035. Alternatively: ATP + UTP + L-Glutamine + H2O <=> ADP + Orthophosphate + CTP + L-Glutamate (R00573, EC 6.3.4.2). Catalysed by CTP synthase: RBG61_04035.
4. CTP <=> CDP. Reaction R00570. No gene is listed for this step.

## Further reactions
* ADP => dADP. dADP + Thioredoxin disulfide + H2O <=> Thioredoxin + ADP (R02017, EC 1.17.4.1). Catalysed by ribonucleoside-diphosphate reductase alpha chain: RBG61_02305.
* GDP => dGDP. dGDP + Thioredoxin disulfide + H2O <=> GDP + Thioredoxin (R02019, EC 1.17.4.1). Catalysed by ribonucleoside-diphosphate reductase alpha chain: RBG61_02305.
* CDP => dCDP. dCDP + Thioredoxin disulfide + H2O <=> Thioredoxin + CDP (R02024, EC 1.17.4.1). Catalysed by ribonucleoside-diphosphate reductase alpha chain: RBG61_02305.
* UDP <=> dUDP. dUDP + Thioredoxin disulfide + H2O <=> Thioredoxin + UDP (R02018, EC 1.17.4.1). Catalysed by ribonucleoside-diphosphate reductase alpha chain: RBG61_02305.
* dUTP => dUMP. dUTP + H2O <=> dUMP + Diphosphate (R02100, EC 3.6.1.23). Catalysed by dUTP diphosphatase: dut (RBG61_07320).
* dUMP => dTMP. 5,10-Methylenetetrahydrofolate + dUMP + NADPH + H+ <=> Tetrahydrofolate + dTMP + NADP+ (R06613, EC 2.1.1.148). Catalysed by thymidylate synthase (FAD): thyX (RBG61_01875).
* Inosine <=> Hypoxanthine. Inosine + Orthophosphate <=> Hypoxanthine + alpha-D-Ribose 1-phosphate (R01863, EC 2.4.2.1). Catalysed by purine-nucleoside phosphorylase: deoD (RBG61_04400).
* Guanosine <=> Guanine. Guanosine + Orthophosphate <=> Guanine + alpha-D-Ribose 1-phosphate (R02147, EC 2.4.2.1). Catalysed by purine-nucleoside phosphorylase: deoD.
* Adenine <=> AMP. AMP + Diphosphate <=> Adenine + 5-Phospho-alpha-D-ribose 1-diphosphate (R00190, EC 2.4.2.7). Catalysed by adenine phosphoribosyltransferase: RBG61_00895.
* Adenine => Hypoxanthine. Adenine + H2O <=> Hypoxanthine + Ammonia (R01244, EC 3.5.4.2). Catalysed by adenine deaminase: ade (RBG61_11110).
* Hypoxanthine => IMP. IMP + Diphosphate <=> Hypoxanthine + 5-Phospho-alpha-D-ribose 1-diphosphate (R01132, EC 2.4.2.8). Catalysed by hypoxanthine phosphoribosyltransferase: hpt (RBG61_05540).
* dGTP => Deoxyguanosine. dGTP + H2O <=> Deoxyguanosine + Triphosphate (R01856, EC 3.1.5.1). Catalysed by dGTPase: RBG61_03790.
* Deoxyguanosine <=> Guanine. Deoxyguanosine + Orthophosphate <=> Guanine + 2-Deoxy-D-ribose 1-phosphate (R01969, EC 2.4.2.1). Catalysed by purine-nucleoside phosphorylase: deoD.
* Guanine => GMP. GMP + Diphosphate <=> Guanine + 5-Phospho-alpha-D-ribose 1-diphosphate (R01229, EC 2.4.2.8). Catalysed by hypoxanthine phosphoribosyltransferase: hpt.
* dGMP <=> dGDP. ATP + dGMP <=> ADP + dGDP (R02090, EC 2.7.4.8). Catalysed by guanylate kinase: gmk.
* Uracil => UMP. UMP + Diphosphate <=> Uracil + 5-Phospho-alpha-D-ribose 1-diphosphate (R00966, EC 2.4.2.9). Catalysed by uracil phosphoribosyltransferase: upp (RBG61_02805); pyrimidine operon attenuation protein / uracil phosphoribosyltransferase: pyrR (RBG61_10485).
* Uridine => UMP. ATP + Uridine <=> ADP + UMP (R00964, EC 2.7.1.48). Catalysed by uridine kinase: RBG61_08165.
* Uridine => UMP. GTP + Uridine <=> GDP + UMP (R00968, EC 2.7.1.48). Catalysed by uridine kinase: RBG61_08165.
* Uridine <=> Uracil. Uridine + Orthophosphate <=> Uracil + alpha-D-Ribose 1-phosphate (R01876, EC 2.4.2.2). Catalysed by pyrimidine-nucleoside phosphorylase: RBG61_04365.
* Cytidine => CMP. ATP + Cytidine <=> ADP + CMP (R00513, EC 2.7.1.48). Catalysed by uridine kinase: RBG61_08165.
* CMP <=> CDP. ATP + CMP <=> ADP + CDP (R00512, EC 2.7.4.25). Catalysed by CMP/dCMP kinase: cmk (RBG61_02320).
* Cytidine => CMP. GTP + Cytidine <=> GDP + CMP (R00517, EC 2.7.1.48). Catalysed by uridine kinase: RBG61_08165.
* Cytidine => Uridine. Cytidine + H2O <=> Uridine + Ammonia (R01878, EC 3.5.4.5). Catalysed by cytidine deaminase: cdd (RBG61_04390).
* Cytidine <=> Cytosine. Cytidine + Orthophosphate <=> Cytosine + alpha-D-Ribose 1-phosphate (R02296, EC 2.4.2.2). Catalysed by pyrimidine-nucleoside phosphorylase: RBG61_04365.
* dCMP => dUMP. dCMP + H2O <=> dUMP + Ammonia (R01663, EC 3.5.4.12). Catalysed by dCMP deaminase: RBG61_08410.
* Deoxyuridine => dUMP. ATP + Deoxyuridine <=> ADP + dUMP (R02099, EC 2.7.1.21). Catalysed by thymidine kinase: RBG61_12335.
* dCMP <=> dCDP. ATP + dCMP <=> ADP + dCDP (R01665, EC 2.7.4.25). Catalysed by CMP/dCMP kinase: cmk.
* Deoxycytidine => Deoxyuridine. Deoxycytidine + H2O <=> Deoxyuridine + Ammonia (R02485, EC 3.5.4.5). Catalysed by cytidine deaminase: cdd.
* Thymidine => dTMP. ATP + Thymidine <=> ADP + dTMP (R01567, EC 2.7.1.21). Catalysed by thymidine kinase: RBG61_12335.
* Thymidine <=> Thymine. Thymidine + Orthophosphate <=> Thymine + 2-Deoxy-D-ribose 1-phosphate (R01570, EC 2.4.2.2). Catalysed by pyrimidine-nucleoside phosphorylase: RBG61_04365.
* dTTP => dTMP. dTTP + H2O <=> dTMP + Diphosphate (R11323, EC 3.6.1.9, 3.6.1.-). Catalysed by nucleoside triphosphate diphosphatase: mazG (RBG61_03080); nucleoside triphosphate pyrophosphatase: RBG61_07590.
* Adenosine <=> Adenine. Adenosine + Orthophosphate <=> Adenine + alpha-D-Ribose 1-phosphate (R01561, EC 2.4.2.1). Catalysed by purine-nucleoside phosphorylase: deoD.
* Xanthine => Xanthosine 5'-phosphate. Xanthosine 5'-phosphate + Diphosphate <=> Xanthine + 5-Phospho-alpha-D-ribose 1-diphosphate (R02142, EC 2.4.2.8). Catalysed by hypoxanthine phosphoribosyltransferase: hpt.
* Xanthosine <=> Xanthine. Xanthosine + Orthophosphate <=> Xanthine + alpha-D-Ribose 1-phosphate (R02297, EC 2.4.2.1). Catalysed by purine-nucleoside phosphorylase: deoD.
* ATP => AMP. ATP + H2O <=> AMP + Diphosphate (R00087, EC 3.6.1.9). Catalysed by nucleoside triphosphate diphosphatase: mazG.
* ATP => dATP. ATP + Formate <=> dATP + CO2 + H2O (R11634, EC 1.1.98.6). Catalysed by ribonucleoside-triphosphate reductase (formate): RBG61_00830.
* GTP => GMP. GTP + H2O <=> GMP + Diphosphate (R00426, EC 3.6.1.9). Catalysed by nucleoside triphosphate diphosphatase: mazG.
* GTP => dGTP. GTP + Formate <=> dGTP + CO2 + H2O (R11633, EC 1.1.98.6). Catalysed by ribonucleoside-triphosphate reductase (formate): RBG61_00830.
* UTP => UMP. UTP + H2O <=> UMP + Diphosphate (R00662, EC 3.6.1.9, 3.6.1.-). Catalysed by nucleoside triphosphate diphosphatase: mazG; nucleoside triphosphate pyrophosphatase: RBG61_07590.
* UTP => dUTP. UTP + Formate <=> dUTP + CO2 + H2O (R11635, EC 1.1.98.6). Catalysed by ribonucleoside-triphosphate reductase (formate): RBG61_00830.
* CTP => CMP. CTP + H2O <=> CMP + Diphosphate (R00515, EC 3.6.1.9, 3.6.1.-). Catalysed by nucleoside triphosphate diphosphatase: mazG; nucleoside triphosphate pyrophosphatase: RBG61_07590.
* CTP => dCTP. CTP + Formate <=> dCTP + CO2 + H2O (R11636, EC 1.1.98.6). Catalysed by ribonucleoside-triphosphate reductase (formate): RBG61_00830.
* XTP => Xanthosine 5'-phosphate. XTP + H2O <=> Xanthosine 5'-phosphate + Diphosphate (R02720, EC 3.6.1.66). Catalysed by XTP/dITP diphosphohydrolase: rdgB (RBG61_03160).
* dITP => 2'-Deoxyinosine 5'-phosphate. dITP + H2O <=> 2'-Deoxyinosine 5'-phosphate + Diphosphate (R03531, EC 3.6.1.66). Catalysed by XTP/dITP diphosphohydrolase: rdgB.
* Deoxyinosine <=> Hypoxanthine. Deoxyinosine + Orthophosphate <=> Hypoxanthine + 2-Deoxy-D-ribose 1-phosphate (R02748, EC 2.4.2.1). Catalysed by purine-nucleoside phosphorylase: deoD.
* dAMP <=> dADP. ATP + dAMP <=> ADP + dADP (R01547, EC 2.7.4.3). Catalysed by adenylate kinase: RBG61_05725.
* Deoxyadenosine <=> Adenine. Deoxyadenosine + Orthophosphate <=> Adenine + 2-Deoxy-D-ribose 1-phosphate (R02557, EC 2.4.2.1). Catalysed by purine-nucleoside phosphorylase: deoD.

The pathway described above: Nucleotide metabolism - Paludihabitans sp. MB14-C6
KEGG pathway palm01232
Class: Pathway map
